AGORA2 Myroides odoratimimus CCUG 3837: Methionine and cysteine metabolism
Organism: Myroides odoratimimus CCUG 3837
18 reactions and 15 genes.
Reactions are grouped by the subsystem they have in other AGORA2 strains.

reaction | equation | compartment | EC | gene rule | PMID
Methyltransferase | 5 Methyltetrahydropteroyltri L glutamate + S-Adenosyl-L-homocysteine + H+ <=> S-Adenosyl-L-methionine + Tetrahydropteroyltri L glutamate | cytoplasm | 2.1.1.- | HMPREF9711_RS07105 | -
S-adenosylhomocysteine nucleosidase reversible | S-Adenosyl-L-homocysteine + H2O <=> Adenine + S-Ribosyl-L-homocysteine | cytoplasm | 3.2.2.9 | HMPREF9711_RS08920 and HMPREF9711_RS08920 | -
S-ribosylhomocysteine cleavage enzyme | S-Ribosyl-L-homocysteine => 4,5-dihydroxy-2,3-pentanedione + L-homocysteine | cytoplasm | 4.4.1.21 | - | -
O-Acetyl-L-homoserine acetate-lyase | O-Acetyl-L-homoserine + Reduced thioredoxin + thiosulfate(2-) <=> Acetate + H+ + L-homocysteine + Sulfite + Oxidized thioredoxin | cytoplasm | 2.5.1.49 | HMPREF9711_RS09975 or HMPREF9711_RS09950 | -
cysteine synthase (Thiosulfate) | O-Acetyl-L-serine + Reduced thioredoxin + thiosulfate(2-) <=> Acetate + L-cysteine + H+ + Sulfite + Oxidized thioredoxin | cytoplasm | 2.5.1.47 | HMPREF9711_RS06235 or HMPREF9711_RS03225 | -
Cysteine Desulfhydrase | L-cysteine + H2O => Hydrogen sulfide + Ammonium + Pyruvate | cytoplasm | 4.4.1.1 | HMPREF9711_RS09970 | -
O-acetylhomoserine (thiol)-lyase | O-Acetyl-L-homoserine + Hydrogen sulfide => Acetate + H+ + L-homocysteine | cytoplasm | 2.5.1.49 | HMPREF9711_RS09950 or HMPREF9711_RS09975 | -
Cystathionine Beta-Synthase | L-homocysteine + L-serine => L-cystathionine + H2O | cytoplasm | 4.2.1.22 | HMPREF9711_RS12765 | -
Cystathionine G-Lyase | L-cystathionine + H2O => 2-Oxobutanoate + L-cysteine + Ammonium | cytoplasm | 4.4.1.1 | HMPREF9711_RS09970 | -
5-MethyltetrahydrofolateL-homocysteine S-methyltransferase | 5-Methyltetrahydrofolate + L-homocysteine <=> H+ + L-methionine + 5,6,7,8-Tetrahydrofolate | cytoplasm | 2.1.1.13 | HMPREF9711_RS09945 | -
Methionine Adenosyltransferase | ATP + H2O + L-methionine => S-Adenosyl-L-methionine + phosphate + Diphosphate | cytoplasm | 2.5.1.6 | HMPREF9711_RS00025 | -
L-methionine-S-oxide reductase, reversible | L-Methionine Sulfoxide + Reduced thioredoxin <=> H2O + L-methionine + Oxidized thioredoxin | cytoplasm | 1.8.4.13, 1.8.4.14 | HMPREF9711_RS03960 | -
5 methyltetrahydropteroyltriglutamate homocysteine S methyltransferase | 5 Methyltetrahydropteroyltri L glutamate + L-homocysteine => L-methionine + Tetrahydropteroyltri L glutamate | cytoplasm | 2.1.1.14 | HMPREF9711_RS07105 | -
cysteine synthase | O-Acetyl-L-serine + Hydrogen sulfide => Acetate + L-cysteine + H+ | cytoplasm | 2.5.1.47 | HMPREF9711_RS06235 or HMPREF9711_RS03225 | -
O-succinylhomoserine lyase (H2S), irreversible | Hydrogen sulfide + O-Succinyl-L-homoserine => H+ + L-homocysteine + Succinate | cytoplasm | 4.2.99.9 | HMPREF9711_RS09950 or HMPREF9711_RS09975 | -
RE3009C | Phosphoadenosine phosphosulfate + Reduced thioredoxin => 2 H+ + adenosine 3,5-bismonophosphate(4-) + Sulfite + Oxidized thioredoxin | cytoplasm | - | HMPREF9711_RS03245 and HMPREF9711_RS03245 | -
Serine acetyltransferase (EC 2.3.1.30) | Acetyl-CoA + L-serine => O-Acetyl-L-serine + CoA | cytoplasm | 2.3.1.30 | HMPREF9711_RS03230 or HMPREF9711_RS06230 | -
L-Serine Ammonia-Lyase Ec:4.3.1.17 | L-serine => Ammonium + Pyruvate | cytoplasm | 4.3.1.17 | HMPREF9711_RS14030 and HMPREF9711_RS14030 | -

Genes: HMPREF9711_RS07105, HMPREF9711_RS08920, HMPREF9711_RS09950, HMPREF9711_RS09975, HMPREF9711_RS09970, HMPREF9711_RS06235, HMPREF9711_RS03225, HMPREF9711_RS12765, HMPREF9711_RS00025, HMPREF9711_RS03960, HMPREF9711_RS09945, HMPREF9711_RS03245, HMPREF9711_RS03230, HMPREF9711_RS06230, HMPREF9711_RS14030